A KEGG organism pathway
Organism: Enterobacter hormaechei subsp. hoffmannii ECR091 (Prokaryotes > Bacteria > Enterobacteria > Enterobacter)
Derived from the reference map by orthology, which does not show that the pathway is active here.

Reaction sequence 1:
1) Sulfate => Adenylyl sulfate. ATP + Sulfate <=> Diphosphate + Adenylyl sulfate (R00529, EC 2.7.7.4). Catalysed by sulfate adenylyltransferase subunit 1: cysN (ECR091_16970); sulfate adenylyltransferase subunit 2: ECR091_16975.
2) Adenylyl sulfate => 3'-Phosphoadenylyl sulfate. ATP + Adenylyl sulfate <=> ADP + 3'-Phosphoadenylyl sulfate (R00509, EC 2.7.1.25). Catalysed by adenylylsulfate kinase: ECR091_16965.
3) 3'-Phosphoadenylyl sulfate => Sulfite. Thioredoxin + 3'-Phosphoadenylyl sulfate <=> Thioredoxin disulfide + Sulfite + Adenosine 3',5'-bisphosphate (R02021, EC 1.8.4.8). Catalysed by phosphoadenosine phosphosulfate reductase: ECR091_16990.
4) Sulfite => Hydrogen sulfide. Hydrogen sulfide + 3 NADP+ + 3 H2O <=> Sulfite + 3 NADPH + 3 H+ (R00858, EC 1.8.1.2). Catalysed by sulfite reductase (NADPH) flavoprotein alpha-component: cysJ (ECR091_17000); sulfite reductase (NADPH) hemoprotein beta-component: ECR091_16995.

Further reactions:
Hydrogen sulfide => L-Cysteine. O-Acetyl-L-serine + Hydrogen sulfide <=> L-Cysteine + Acetate (R00897, EC 2.5.1.47). Catalysed by cysteine synthase: ECR091_05050, ECR091_15410.

This pathway is Sulfur cycle - Enterobacter hormaechei subsp. hoffmannii ECR091.
KEGG pathway eclc01320
Class: Pathway map

Modules complete in this genome:
Cysteine biosynthesis, serine => cysteine (M00021)
Assimilatory sulfate reduction, sulfate => H2S (M00176)
